Organism: Saccharomyces cerevisiae
Category: Metabolite Pathway / Metabolic

## Description
The biosynthesis of cardiolipin (CL) begins in the endoplasmic reticulum. Glycerone phosphate interacts with an NADPH resulting in the release of NADP and glycerol 3-phosphate. Glycerol 3-phosphate reacts with glycerol-3-phosphate O-acyltransferase resulting in the release of 1-acyl-sn-glycerol 3-phosphate (lysophosphatidic acid or LysoPA). The resulting compound reacts with an acyl-CoA via lysophosphatidate acyltransferase, resulting in the release of a phosphatidic acid (PA or 1,2-diacyl-sn-glycerol 3-phosphate). Phosphatidic acid is transported to the mitochondrial outer membrane. Once in, it gets transported into the mitochondrial inner membrane. The phosphatidic acid reacts with cytidine triphosphate through a phosphatidate cytidyltransferase resulting in the release of a CDP-diacylglycerol (CDP-DG). The resulting compound reacts with a glycerol 3-phosphate through a CDP-diacylglycerol-glycerol-3-phosphate 3-phosphatidyltransferase resulting in the release of cytidine monophosphate and phosphatidylglycerophosphate (PGP). PGP reacts with phosphatidylglycerophosphatase GEP4 resulting in the release of phosphatidylglycerol (PG). PG reacts with a CDP-DG through a cardiolipin synthase resulting in the release of CL and cytidine monophosphate. Cardiolipin remodelling begins with the removal of an acyl chain to form 1-monolysocardiolipin (1-MLCL) via the lipase Cld1p. This is followed by the enzyme Taz1p transferring an acyl chain from a phospholipid (e.g. phosphatidylcholine) to reform cardiolipin.

## Reactions
1. Hydrogen Ion + Glycerone phosphate + NADPH => NADP + Glycerol 3-phosphate
2. (2E)-Hexadecenoyl-CoA + Glycerol 3-phosphate => Coenzyme A + 1-palmitoylglycerol 3-phosphate; enzyme: Glycerol-3-phosphate O-acyltransferase (GPT2, SCT1)
3. Palmityl-CoA + 1-palmitoylglycerol 3-phosphate => Coenzyme A + PA(10:0/14:1(9Z)); enzyme: oleoyl-CoA: lysophosphatidate acyltransferase (LOA1, ALE1, TGL4, SLC1, TGL5)
4. Transport: PA(10:0/14:1(9Z)) [Endoplasmic Reticulum] => PA(10:0/14:1(9Z)) [Mitochondrial Outer Membrane]; transporter: ERMES COMPLEX (MMM1, MDM12, MDM10, MDM34)
5. Transport: PA(10:0/14:1(9Z)) [Mitochondrial Outer Membrane] => PA(10:0/14:1(9Z)) [Inner Membrane]; transporter: Ups1/Mdm35p heterodimer (UPS1, MDM35)
6. Cytidine triphosphate + PA(10:0/14:1(9Z)) + Hydrogen Ion => CDP-DG(10:0/14:1(9Z)) + Pyrophosphate; enzyme: Phosphatidate cytidylyltransferase (CDS1, TAM41); EC 2.7.7.41
7. CDP-DG(10:0/14:1(9Z)) + Glycerol 3-phosphate => Cytidine monophosphate + PGP(16:0/16:0) + Hydrogen Ion; enzyme: CDP-diacylglycerol--glycerol-3-phosphate 3-phosphatidyltransferase (PGS1); EC 2.7.8.5
8. Water + PGP(16:0/16:0) => PG(16:0/16:0) + Phosphate; enzyme: Phosphatidylglycerophosphatase GEP4, mitochondrial (GEP4); EC 3.1.3.27
9. PG(16:0/16:0) + CDP-DG(14:1(11Z)/26:1(9Z)) => Cytidine monophosphate + CL(10:0/14:1(9Z)/14:1(11Z)/26:1(9Z)) + Hydrogen Ion; enzyme: Cardiolipin synthase (CMP-forming) (CRD1); EC 2.7.8.41
10. CL(10:0/14:1(9Z)/14:1(11Z)/26:1(9Z)) => CL(10:0/14:1(9Z)/14:1(11Z)/26:1(9Z)) (the change is not specified)
11. CL(10:0/14:1(9Z)/14:1(11Z)/26:1(9Z)) => 1-MLCL(0:0/16:0/16:0/16:0); enzyme: lipase Cldp1 (CENPK1137D_3078)
12. 1-MLCL(0:0/16:0/16:0/16:0) => 2-MLCL(16:0/16:0/16:0/0:0)
13. 2-MLCL(16:0/16:0/16:0/0:0) => 2-MLCL(16:0/16:0/16:0/0:0) (the change is not specified)
14. 2-MLCL(16:0/16:0/16:0/0:0) => CL(10:0/14:1(9Z)/14:1(11Z)/26:1(9Z)); enzyme: transacylase Taz1p (CENPK1137D_1833)

## Proteins
Glycerol-3-phosphate O-acyltransferase 2 (GPT2, P36148); Glycerol-3-phosphate O-acyltransferase 1 (SCT1, P32784); acyl-CoA:lyso-phospholipid acyltransferase (ALE1, Q08548); Probable 1-acyl-sn-glycerol-3-phosphate acyltransferase (SLC1, P33333); Lipase 4 (TGL4, P36165); Lysophosphatidic acid:oleoyl-CoA acyltransferase 1 (LOA1, Q06508); Lipase 5 (TGL5, Q12043); CDP-diacylglycerol--glycerol-3-phosphate 3-phosphatidyltransferase (PGS1, P25578); Phosphatidate cytidylyltransferase, mitochondrial (TAM41, P53230); Phosphatidylglycerophosphatase GEP4, mitochondrial (GEP4, P38812); Protein UPS1, mitochondrial (UPS1, Q05776); Mitochondrial distribution and morphology protein 34 (MDM34, P53083); Phosphatidate cytidylyltransferase (CDS1, P38221); Mitochondrial distribution and morphology protein 35 (MDM35, O60200); Maintenance of mitochondrial morphology protein 1 (MMM1, P41800); Mitochondrial distribution and morphology protein 10 (MDM10, P18409); Mitochondrial distribution and morphology protein 12 (MDM12, Q92328); Cardiolipin synthase (CMP-forming) (CRD1, Q07560); lipase Cldp1 (CENPK1137D_3078, N1P9W4); transacylase Taz1p (CENPK1137D_1833, N1NWI7)

## Metabolites
(2E)-Hexadecenoyl-CoA; 1-MLCL(0:0/16:0/16:0/16:0); 1-palmitoylglycerol 3-phosphate; 2-MLCL(16:0/16:0/16:0/0:0); CDP-DG(10:0/14:1(9Z)); CDP-DG(14:1(11Z)/26:1(9Z)); CL(10:0/14:1(9Z)/14:1(11Z)/26:1(9Z)); Coenzyme A; Cytidine monophosphate; Cytidine triphosphate; Glycerol 3-phosphate; Glycerone phosphate; Hydrogen Ion; NADP; NADPH; PA(10:0/14:1(9Z)); PG(16:0/16:0); PGP(16:0/16:0); Palmityl-CoA; Phosphate; Pyrophosphate; Water

## References
PMID 8196651, PMID 7961476, PMID 15210723, PMID 7476212, PMID 8789261, PMID 9169874, PMID 11544256, PMID 8196765, PMID 24374639, PMID 7608137, PMID 1332308, PMID 8972579, PMID 8203164

Pathway: Cardiolipin Biosynthesis CL(10:0/14:1(9Z)/14:1(11Z)/26:1(9Z)) (SMP0003722, PW004520)